One subsystem of AGORA2 Helicobacter pylori HP250AFiV, a genome-scale metabolic model of Helicobacter pylori HP250AFiV, version 2.01: 126 reactions and 103 genes.
Reactions are grouped by the subsystem they have in other AGORA2 strains.

- ATP + H2O => ADP + H+ + phosphate in the cytoplasm. Demand for ATP, Cytosolic, no gene assigned.
- => DNA replication in the cytoplasm. DNA replication, encoded by HMPREF1440_RS08390 and (WP_001950271.1 or HMPREF1440_RS03490) and unknown gene and HMPREF1440_RS07945 and unknown gene and (HMPREF1440_RS04740 or WP_001949634.1) and unknown gene and HMPREF1440_RS06675 and (WP_001950177.1 or HMPREF1440_RS02965) and unknown gene and HMPREF1440_RS05755 and HMPREF1440_RS08285 and (WP_000482438.1 or HMPREF1440_RS02880) and unknown genes and (WP_001949170.1 or HMPREF1440_RS06015) and unknown genes and HMPREF1440_RS04735 and unknown genes.
- => Protein biosynthesis in the cytoplasm. Protein biosynthesis, encoded by HMPREF1440_RS06990 and HMPREF1440_RS09730 and HMPREF1440_RS03125 and HMPREF1440_RS06970 and HMPREF1440_RS07385 and HMPREF1440_RS02340 and HMPREF1440_RS06945 and HMPREF1440_RS06425 and HMPREF1440_RS09505 and HMPREF1440_RS09930 and HMPREF1440_RS07000 and HMPREF1440_RS06905 and HMPREF1440_RS09080 and HMPREF1440_RS07390 and HMPREF1440_RS04505 and HMPREF1440_RS08470 and HMPREF1440_RS03840 and HMPREF1440_RS06885 and HMPREF1440_RS02840 and HMPREF1440_RS03880 and HMPREF1440_RS08545 and HMPREF1440_RS06980 and HMPREF1440_RS07015 and HMPREF1440_RS06685 and HMPREF1440_RS06965 and HMPREF1440_RS0102040 and HMPREF1440_RS04145 and HMPREF1440_RS06940 and HMPREF1440_RS08980 and HMPREF1440_RS06935 and HMPREF1440_RS06995 and HMPREF1440_RS07005 and unknown gene and HMPREF1440_RS08465 and HMPREF1440_RS04795 and HMPREF1440_RS06950 and (WP_001949495.1 or HMPREF1440_RS06180) and HMPREF1440_RS02885 and HMPREF1440_RS03885 and HMPREF1440_RS04695 and HMPREF1440_RS08050 and HMPREF1440_RS07405 and HMPREF1440_RS08975 and HMPREF1440_RS07400 and HMPREF1440_RS06925 and HMPREF1440_RS04220 and HMPREF1440_RS06985 and HMPREF1440_RS04495 and HMPREF1440_RS03165 and HMPREF1440_RS07020 and HMPREF1440_RS02400 and HMPREF1440_RS06895 and HMPREF1440_RS02875 and HMPREF1440_RS07145 and HMPREF1440_RS05830 and HMPREF1440_RS06930 and HMPREF1440_RS06375 and unknown genes and (WP_001949315.1 or HMPREF1440_RS04875) and HMPREF1440_RS06900 and HMPREF1440_RS05665 and HMPREF1440_RS07875 and HMPREF1440_RS07380 and HMPREF1440_RS04475 and HMPREF1440_RS07355 and HMPREF1440_RS03130 and HMPREF1440_RS06955 and HMPREF1440_RS03870 and HMPREF1440_RS02355 and HMPREF1440_RS07010 and HMPREF1440_RS05125 and HMPREF1440_RS03805 and HMPREF1440_RS06975 and HMPREF1440_RS05415 and HMPREF1440_RS07425 and HMPREF1440_RS06960.
- => RNA transcription in the cytoplasm. RNA transcription, encoded by (HMPREF1440_RS03105 or WP_025448368.1) and HMPREF1440_RS06890 and (HMPREF1440_RS05850 or WP_001877008.1) and HMPREF1440_RS07395 and HMPREF1440_RS06805 and unknown gene and HMPREF1440_RS04480 and unknown genes and HMPREF1440_RS08220 and (HMPREF1440_RS07880 or WP_001112501.1) and unknown gene and HMPREF1440_RS07395.
Boundary reactions, cytoplasm, leaves the system: 4-Hydroxy-benzyl alcohol; 5-deoxyribose; 5-Methylthio-D-ribose; S-Adenosyl-4-methylthio-2-oxobutanoate; Sodium; Biotin; 5-Deoxyadenosine; L-homocysteine; KDO(2)-lipid IV(A) with laurate.
Boundary reactions, cytoplasm, both ways: 4,5-dihydroxy-2,3-pentanedione; Produced biomass; Sulfur.
Boundary reactions, extracellular, both ways: 7-Aminoclonazepam; chenodeoxycholate; Acetate; Acetoacetate; Adenosylcobalamin; 2-Oxoglutarate; L-alanine; L-alanyl-L-aspartate; L-alanyl-L-glutamine; L-alanyl-L-glutamate; L-alanylglycine; L-alanyl-L-histidine; L-alanyl-L-leucine; L-alanyl-L-threonine; 7-Amino Nitrozepam; L-arginine; L-asparagine; L-aspartate; Biotin; Butyrate; benzoate; Benzamide; calcium(2+); L-cysteinylglycine; Chloramphenicol; Cholate; Chloride; Carbon dioxide; Co2+; Cu2+; L-cysteine; Clonazepam; deoxycholic acid; glycochenodeoxycholate; Fe2+; Fe3+; Folate; Fumarate; D-Galactose; glycocholate; D-glucose; D-gluconate; L-glutamine; L-glutamate; Glycine; Glycyl-L-asparagine; Glycyl-L-aspartate; glycine betaine; Glycerol; Gly-Cys; Glycyl-L-glutamine; Glycyl-L-glutamate; Glycylleucine; Glycyl-L-methionine; Glycylphenylalanine; Glycylproline; Glycyl-L-tyrosine; proton; Water; Hydrogen sulfide; L-histidine; Hypoxanthine; L-isoleucine; potassium; L-lactate; L-leucine; L-lysine; L-malate; D-Methionine; L-methionine; L-methionyl-L-alanine; L-methionine-R-sulfoxide; L-Methionine Sulfoxide; magnesium; Mn2+; Menaquinone 8; Sodium; Nicotinate; Nicotinamide; Nitrosochloramphenicol; Ammonium; nickel; Nitrite; Nitrazepam, Benzalin, Neozepam; O2; L-phenylalanine; Protoheme; hydrogenphosphate; Pimelate; (R)-Pantothenate; Diphosphate; L-proline; Putrescine; Pyridoxal; Pyridoxine; Pyruvate; Riboflavin; L-serine; sulfate; Spermidine; Succinate; Taurine; taurocholate; taurochenodeoxycholate; Taurodeoxycholic acid; Thiamin; Thymidine; Urea; L-valine; Zinc.

Subsystem: Exchange/demand reaction